One subsystem of KBase model GCF_000816345.1, a genome-scale metabolic model of Campylobacter volucris LMG 24379: 3 reactions and 2 genes.
The model file names no subsystems; reactions are grouped by the subsystem or pathway that their identifiers have in BiGG, VMH, KEGG or MetaCyc, so a group may be only a fragment of its pathway.

1. carbonate hydro-lyase (carbon-dioxide-forming), EC 4.2.1.1
   H+ + H2CO3 <-> H2O + CO2  (cytosol)
   Genes: CVOL_RS07465

2. ammonia:ferricytochrome-c oxidoreductase, EC 1.7.2.2
   2 H2O + NH3 + 6 Cytochrome c3+ <-> 8 H+ + Nitrite + 6 Cytochrome c2+  (cytosol)
   Genes: CVOL_RS05010

3. Ammonia:ferredoxin oxidoreductase, EC 1.7.7.1
   8 H+ + Nitrite + 6 Reducedferredoxin -> 2 H2O + NH3 + 6 Oxidizedferredoxin  (cytosol)

Subsystem: Nitrogen metabolism